Sphingomonas_sp._SKA58_SEED_model (yw595/SEED): Nitrogen metabolism
Organism: Sphingomonas sp. SKA58
4 reactions and 9 genes.
The model file names no subsystems; reactions are grouped by the subsystem or pathway that their identifiers have in BiGG, VMH, KEGG or MetaCyc, so a group may be only a fragment of its pathway.

1. ammonium-hydroxide:NADP+ oxidoreductase, EC 1.7.1.4
   3 NADH + 5 H+ + Nitrite -> 2 H2O + 3 NAD + NH3  (cytosol)
   Genes: (peg.1161) or (peg.3685 and peg.3686 and peg.3687) or (peg.3443 and peg.3445 and peg.3446)

2. Carbonic acid hydro-lyase, EC 4.2.1.1
   H+ + H2CO3 <-> H2O + CO2  (cytosol)
   Genes: (peg.194) or (peg.2484)

3. ammonium-hydroxide:NAD(P)+ oxidoreductase, EC 1.7.1.4
   3 NADPH + 5 H+ + Nitrite -> 2 H2O + 3 NADP + NH3  (cytosol)
   Genes: (peg.3445 and peg.3446) or (peg.3685 and peg.3686)

4. carbamate hydro-lyase, EC 4.2.1.104
   2 H+ + Carbamate <-> CO2 + NH3  (cytosol)
   Genes: none (spontaneous)